One subsystem of iHN637_CO (FrekMown/chemocobra), a genome-scale metabolic model of an organism or community that the file does not name: 57 reactions and 11 genes.
The model file names no subsystems; reactions are grouped by the subsystem or pathway that their identifiers have in BiGG, VMH, KEGG or MetaCyc, so a group may be only a fragment of its pathway.

- 1,2-Diacyl-sn-glycerol (didodecanoyl, n-C12:0) + ATP => ADP + H+ + 1,2-didodecanoyl-sn-glycerol 3-phosphate in the cytosol. Diacylglycerol kinase (n-C12:0), encoded by CLJU_RS03985.
- CTP + H+ + 1,2-didodecanoyl-sn-glycerol 3-phosphate => CDP-1,2-didodecanoylglycerol + Diphosphate in the cytosol. CDP-diacylglycerol synthetase (n-C12:0) (EC 2.7.7.41), encoded by CLJU_RS06465.
- CDP-1,2-didodecanoylglycerol + Glycerol 3-phosphate => CMP + H+ + Phosphatidylglycerophosphate (didodecanoyl, n-C12:0) in the cytosol. Phosphatidylglycerol synthase (n-C12:0) (EC 2.7.8.5), encoded by CLJU_RS06515.
- H2O + Phosphatidylglycerophosphate (didodecanoyl, n-C12:0) => Phosphatidylglycerol (didodecanoyl, n-C12:0) + Phosphate in the cytosol. Phosphatidylglycerol phosphate phosphatase (n-C14:0) (EC 3.1.3.27), no gene assigned.
- 2 Phosphatidylglycerol (didodecanoyl, n-C12:0) <=> Cardiolipin (tetradodecanoyl, n-C12:0) + Glycerol in the cytosol. Cardiolipin synthase (n-C12:0), encoded by CLJU_RS14325 or CLJU_RS04385.
- 2 Phosphatidylglycerol (ditetradecanoyl, n-C14:0) <=> Cardiolipin (tetratetradecanoyl, n-C14:0) + Glycerol in the cytosol. Cardiolipin synthase (n-C14:0), encoded by CLJU_RS14325 or CLJU_RS04385.
- 2 Phosphatidylglycerol (dihexadecanoyl, n-C16:0) <=> Cardiolipin (tetrahexadecanoyl, n-C16:0) + Glycerol in the cytosol. Cardiolipin synthase (n-C16:0), encoded by CLJU_RS14325 or CLJU_RS04385.
- 2 Phosphatidylglycerol (dihexadec-9-enoyl, n-C16:1) <=> Cardiolipin (tetrahexadec-9-enoyl, n-C16:1) + Glycerol in the cytosol. Cardiolipin synthase (n-C16:1), encoded by CLJU_RS14325 or CLJU_RS04385.
- 2 Phosphatidylglycerol (dioctadecanoyl, n-C18:0) <=> Cardiolipin (tetraoctadecanoyl, n-C18:0) + Glycerol in the cytosol. Cardiolipin synthase (n-C18:0), encoded by CLJU_RS14325 or CLJU_RS04385.
- 2 Phosphatidylglycerol (dioctadec-11-enoyl, n-C18:1) <=> Cardiolipin (tetraoctadec-11-enoyl, n-C18:1) + Glycerol in the cytosol. Cardiolipin synthase (n-C18:1), encoded by CLJU_RS04385 or CLJU_RS14325.
- CDP-1,2-didodecanoylglycerol + L-Serine => CMP + H+ + Phosphatidylserine (didodecanoyl, n-C12:0) in the cytosol. Phosphatidylserine syntase (n-C12:0) (EC 2.7.8.8), encoded by CLJU_RS01425.
- H+ + Phosphatidylserine (didodecanoyl, n-C12:0) => CO2 + Phosphatidylethanolamine (didodecanoyl, n-C12:0) in the cytosol. Phosphatidylserine decarboxylase (n-C12:0) (EC 4.1.1.65), encoded by CLJU_RS00340.
- 1,2-Diacyl-sn-glycerol (ditetradecanoyl, n-C14:0) + ATP => ADP + H+ + 1,2-ditetradecanoyl-sn-glycerol 3-phosphate in the cytosol. Diacylglycerol kinase (n-C14:0), encoded by CLJU_RS03985.
- CTP + H+ + 1,2-ditetradecanoyl-sn-glycerol 3-phosphate => CDP-1,2-ditetradecanoylglycerol + Diphosphate in the cytosol. CDP-diacylglycerol synthetase (n-C14:0) (EC 2.7.7.41), encoded by CLJU_RS06465.
- CDP-1,2-ditetradecanoylglycerol + Glycerol 3-phosphate => CMP + H+ + Phosphatidylglycerophosphate (ditetradecanoyl, n-C14:0) in the cytosol. Phosphatidylglycerol synthase (n-C14:0), encoded by CLJU_RS06515.
- H2O + Phosphatidylglycerophosphate (ditetradecanoyl, n-C14:0) => Phosphatidylglycerol (ditetradecanoyl, n-C14:0) + Phosphate in the cytosol. Phosphatidylglycerol phosphate phosphatase (n-C14:0), no gene assigned.
- CDP-1,2-ditetradecanoylglycerol + L-Serine => CMP + H+ + Phosphatidylserine (ditetradecanoyl, n-C14:0) in the cytosol. Phosphatidylserine syntase (n-C14:0), encoded by CLJU_RS01425.
- H+ + Phosphatidylserine (ditetradecanoyl, n-C14:0) => CO2 + Phosphatidylethanolamine (ditetradecanoyl, n-C14:0) in the cytosol. Phosphatidylserine decarboxylase (n-C14:0), encoded by CLJU_RS00340.
- 1,2-Diacyl-sn-glycerol (dihexadecanoyl, n-C16:0) + ATP => ADP + H+ + 1,2-dihexadecanoyl-sn-glycerol 3-phosphate in the cytosol. Diacylglycerol kinase (n-C16:0) (EC 2.7.1.107), encoded by CLJU_RS03985.
- CTP + H+ + 1,2-dihexadecanoyl-sn-glycerol 3-phosphate => CDP-1,2-dihexadecanoylglycerol + Diphosphate in the cytosol. CDP-diacylglycerol synthetase (n-C16:0) (EC 2.7.7.41), encoded by CLJU_RS06465.
- CDP-1,2-dihexadecanoylglycerol + Glycerol 3-phosphate => CMP + H+ + Phosphatidylglycerophosphate (dihexadecanoyl, n-C16:0) in the cytosol. Phosphatidylglycerol synthase (n-C16:0) (EC 2.7.8.5), encoded by CLJU_RS06515.
- H2O + Phosphatidylglycerophosphate (dihexadecanoyl, n-C16:0) => Phosphatidylglycerol (dihexadecanoyl, n-C16:0) + Phosphate in the cytosol. Phosphatidylglycerol phosphate phosphatase (n-C16:0) (EC 3.1.3.27), no gene assigned.
- CDP-1,2-dihexadecanoylglycerol + L-Serine => CMP + H+ + Phosphatidylserine (dihexadecanoyl, n-C16:0) in the cytosol. Phosphatidylserine syntase (n-C16:0) (EC 2.7.8.8), encoded by CLJU_RS01425.
- H+ + Phosphatidylserine (dihexadecanoyl, n-C16:0) => CO2 + Phosphatidylethanolamine (dihexadecanoyl, n-C16:0) in the cytosol. Phosphatidylserine decarboxylase (n-C16:0) (EC 4.1.1.65), encoded by CLJU_RS00340.
- 1,2-Diacyl-sn-glycerol (dihexadec-9-enoyl, n-C16:1) + ATP => ADP + H+ + 1,2-dihexadec-9-enoyl-sn-glycerol 3-phosphate in the cytosol. Diacylglycerol kinase (n-C16:1), encoded by CLJU_RS03985.
- CTP + H+ + 1,2-dihexadec-9-enoyl-sn-glycerol 3-phosphate => CDP-1,2-dihexadec-9-enoylglycerol + Diphosphate in the cytosol. CDP-diacylglycerol synthetase (n-C16:1) (EC 2.7.7.41), encoded by CLJU_RS06465.
- CDP-1,2-dihexadec-9-enoylglycerol + Glycerol 3-phosphate => CMP + H+ + Phosphatidylglycerophosphate (dihexadec-9-enoyl, n-C16:1) in the cytosol. Phosphatidylglycerol synthase (n-C16:1) (EC 2.7.8.5), encoded by CLJU_RS06515.
- H2O + Phosphatidylglycerophosphate (dihexadec-9-enoyl, n-C16:1) => Phosphatidylglycerol (dihexadec-9-enoyl, n-C16:1) + Phosphate in the cytosol. Phosphatidylglycerol phosphate phosphatase (n-C16:1) (EC 3.1.3.27), no gene assigned.
- CDP-1,2-dihexadec-9-enoylglycerol + L-Serine => CMP + H+ + Phosphatidylserine (dihexadec-9-enoyl, n-C16:1) in the cytosol. Phosphatidylserine syntase (n-C16:1) (EC 2.7.8.8), encoded by CLJU_RS01425.
- H+ + Phosphatidylserine (dihexadec-9-enoyl, n-C16:1) => CO2 + Phosphatidylethanolamine (dihexadec-9enoyl, n-C16:1) in the cytosol. Phosphatidylserine decarboxylase (n-C16:1) (EC 4.1.1.65), encoded by CLJU_RS00340.
- 1,2-Diacyl-sn-glycerol (dioctadecanoyl, n-C18:0) + ATP => ADP + H+ + 1,2-dioctadecanoyl-sn-glycerol 3-phosphate in the cytosol. Diacylglycerol kinase (n-C18:0), encoded by CLJU_RS03985.
- CTP + H+ + 1,2-dioctadecanoyl-sn-glycerol 3-phosphate => CDP-1,2-dioctadecanoylglycerol + Diphosphate in the cytosol. CDP-diacylglycerol synthetase (n-C18:0) (EC 2.7.7.41), encoded by CLJU_RS06465.
- CDP-1,2-dioctadecanoylglycerol + Glycerol 3-phosphate => CMP + H+ + Phosphatidylglycerophosphate (dioctadecanoyl, n-C18:0) in the cytosol. Phosphatidylglycerol synthase (n-C18:0) (EC 2.7.8.5), encoded by CLJU_RS06515.
- H2O + Phosphatidylglycerophosphate (dioctadecanoyl, n-C18:0) => Phosphatidylglycerol (dioctadecanoyl, n-C18:0) + Phosphate in the cytosol. Phosphatidylglycerol phosphate phosphatase (n-C18:0) (EC 3.1.3.27), no gene assigned.
- CDP-1,2-dioctadecanoylglycerol + L-Serine => CMP + H+ + Phosphatidylserine (dioctadecanoyl, n-C18:0) in the cytosol. Phosphatidylserine syntase (n-C18:0) (EC 2.7.8.8), encoded by CLJU_RS01425.
- H+ + Phosphatidylserine (dioctadecanoyl, n-C18:0) => CO2 + Phosphatidylethanolamine (dioctadecanoyl, n-C18:0) in the cytosol. Phosphatidylserine decarboxylase (n-C18:0) (EC 4.1.1.65), encoded by CLJU_RS00340.
- 1,2-Diacyl-sn-glycerol (dioctadec-11-enoyl, n-C18:1) + ATP => ADP + H+ + 1,2-dioctadec-11-enoyl-sn-glycerol 3-phosphate in the cytosol. Diacylglycerol kinase (n-C18:1), encoded by CLJU_RS03985.
- CTP + H+ + 1,2-dioctadec-11-enoyl-sn-glycerol 3-phosphate => CDP-1,2-dioctadec-11-enoylglycerol + Diphosphate in the cytosol. CDP-diacylglycerol synthetase (n-C18:1) (EC 2.7.7.41), encoded by CLJU_RS06465.
- CDP-1,2-dioctadec-11-enoylglycerol + Glycerol 3-phosphate => CMP + H+ + Phosphatidylglycerophosphate (dioctadec-11-enoyl, n-C18:1) in the cytosol. Phosphatidylglycerol synthase (n-C18:1) (EC 2.7.8.5), encoded by CLJU_RS06515.
- H2O + Phosphatidylglycerophosphate (dioctadec-11-enoyl, n-C18:1) => Phosphatidylglycerol (dioctadec-11-enoyl, n-C18:1) + Phosphate in the cytosol. Phosphatidylglycerol phosphate phosphatase (n-C18:1) (EC 3.1.3.27), no gene assigned.
- CDP-1,2-dioctadec-11-enoylglycerol + L-Serine => CMP + H+ + Phosphatidylserine (dioctadec-11-enoyl, n-C18:1) in the cytosol. Phosphatidylserine syntase (n-C18:1) (EC 2.7.8.8), encoded by CLJU_RS01425.
- H+ + Phosphatidylserine (dioctadec-11-enoyl, n-C18:1) => CO2 + Phosphatidylethanolamine (dioctadec-11-enoyl, n-C18:1) in the cytosol. Phosphatidylserine decarboxylase (n-C18:1) (EC 4.1.1.65), encoded by CLJU_RS00340.
- Sn-Glycero-3-phosphocholine + H2O => Choline + Glycerol 3-phosphate + H+ in the cytosol. Glycerophosphodiester phosphodiesterase (Glycerophosphocholine) (EC 3.1.4.2, 3.1.4.46), encoded by CLJU_c21800.
- Dodecanoyl-ACP (n-C12:0ACP) + Glycerol 3-phosphate => 1-dodecanoyl-sn-glycerol 3-phosphate + Acyl carrier protein in the cytosol. Glycerol-3-phosphate acyltransferase (C12:0) (EC 2.3.1.15), encoded by CLJU_RS06280.
- 1-dodecanoyl-sn-glycerol 3-phosphate + Dodecanoyl-ACP (n-C12:0ACP) => Acyl carrier protein + 1,2-didodecanoyl-sn-glycerol 3-phosphate in the cytosol. 1-tetradecanoyl-sn-glycerol 3-phosphate O-acyltransferase (n-C12:0) (EC 2.3.1.51), encoded by CLJU_RS19340 or CLJU_RS03245.
- Glycerol 3-phosphate + Myristoyl-ACP (n-C14:0ACP) => 1-tetradecanoyl-sn-glycerol 3-phosphate + Acyl carrier protein in the cytosol. Glycerol-3-phosphate acyltransferase (C14:0) (EC 2.3.1.15), encoded by CLJU_RS06280.
- 1-tetradecanoyl-sn-glycerol 3-phosphate + Myristoyl-ACP (n-C14:0ACP) => Acyl carrier protein + 1,2-ditetradecanoyl-sn-glycerol 3-phosphate in the cytosol. 1-tetradecanoyl-sn-glycerol 3-phosphate O-acyltransferase (n-C14:0) (EC 2.3.1.51), encoded by CLJU_RS19340 or CLJU_RS03245.
- Glycerol 3-phosphate + Palmitoyl-ACP (n-C16:0ACP) => 1-hexadecanoyl-sn-glycerol 3-phosphate + Acyl carrier protein in the cytosol. Glycerol-3-phosphate acyltransferase (C16:0) (EC 2.3.1.15), encoded by CLJU_RS06280.
- 1-hexadecanoyl-sn-glycerol 3-phosphate + Palmitoyl-ACP (n-C16:0ACP) => Acyl carrier protein + 1,2-dihexadecanoyl-sn-glycerol 3-phosphate in the cytosol. 1-hexadecanoyl-sn-glycerol 3-phosphate O-acyltransferase (n-C16:0) (EC 2.3.1.51), encoded by CLJU_RS19340 or CLJU_RS03245.
- Glycerol 3-phosphate + Cis-hexadec-9-enoyl-[acyl-carrier protein] (n-C16:1) => 1-hexadec-9-enoyl-sn-glycerol 3-phosphate + Acyl carrier protein in the cytosol. Glycerol-3-phosphate acyltransferase (C16:1) (EC 2.3.1.15), encoded by CLJU_RS06280.
- 1-hexadec-9-enoyl-sn-glycerol 3-phosphate + Cis-hexadec-9-enoyl-[acyl-carrier protein] (n-C16:1) => Acyl carrier protein + 1,2-dihexadec-9-enoyl-sn-glycerol 3-phosphate in the cytosol. 1-hexadec-7-enoyl-sn-glycerol 3-phosphate O-acyltransferase (n-C16:1) (EC 2.3.1.51), encoded by CLJU_RS03245 or CLJU_RS19340.
- Glycerol 3-phosphate + Octadecanoyl-ACP (n-C18:0ACP) => 1-octadecanoyl-sn-glycerol 3-phosphate + Acyl carrier protein in the cytosol. Glycerol-3-phosphate acyltransferase (C18:0) (EC 2.3.1.15), encoded by CLJU_RS06280.
- 1-octadecanoyl-sn-glycerol 3-phosphate + Octadecanoyl-ACP (n-C18:0ACP) => Acyl carrier protein + 1,2-dioctadecanoyl-sn-glycerol 3-phosphate in the cytosol. 1-octadecanoyl-sn-glycerol 3-phosphate O-acyltransferase (n-C18:0) (EC 2.3.1.51), encoded by CLJU_RS03245 or CLJU_RS19340.
- Glycerol 3-phosphate + Cis-octadec-11-enoyl-[acyl-carrier protein] (n-C18:1) => 1-octadec-11-enoyl-sn-glycerol 3-phosphate + Acyl carrier protein in the cytosol. Glycerol-3-phosphate acyltransferase (C18:1) (EC 2.3.1.15), encoded by CLJU_RS06280.
- 1-octadec-11-enoyl-sn-glycerol 3-phosphate + Cis-octadec-11-enoyl-[acyl-carrier protein] (n-C18:1) => Acyl carrier protein + 1,2-dioctadec-11-enoyl-sn-glycerol 3-phosphate in the cytosol. 1-octadec-7-enoyl-sn-glycerol 3-phosphate O-acyltransferase (n-C18:1) (EC 2.3.1.51), encoded by CLJU_RS03245 or CLJU_RS19340.
- Sn-Glycero-3-phosphoethanolamine + H2O => Ethanolamine + Glycerol 3-phosphate + H+ in the cytosol. Glycerophosphodiester phosphodiesterase (Glycerophosphoethanolamine) (EC 3.1.4.2, 3.1.4.46), encoded by CLJU_c21800.
- Glycerophosphoglycerol + H2O => Glycerol 3-phosphate + Glycerol + H+ in the cytosol. Glycerophosphodiester phosphodiesterase (Glycerophosphoglycerol) (EC 3.1.4.46), encoded by CLJU_c21800.

Subsystem: Glycerophospholipid metabolism